GCF_902374605.1 (pascalaldo/bigg_models_data): Cysteine Metabolism
Organism: an organism or community that the file does not name
5 reactions and 14 genes.
The model file names no subsystems; reactions are grouped by the subsystem or pathway that their identifiers have in BiGG, VMH, KEGG or MetaCyc, so a group may be only a fragment of its pathway.

1. Alanyl aminopeptidase (cys-gly), EC 3.4.11.1, 3.4.11.2, 3.4.11.23, 3.4.13.-, 3.4.13.18
   Cys Gly + H2O → L-Cysteine + Glycine  (cytosol)
   Genes: CLOINNGCF_902374605_08825 or CLOINNGCF_902374605_10690 or CLOINNGCF_902374605_10820 or (CLOINNGCF_902374605_02385 and CLOINNGCF_902374605_16580)

2. Cysteine Desulfhydrase, EC 4.4.1.1, 4.4.1.28, 4.4.1.8
   L-Cysteine + H2O → Hydrogen sulfide + Ammonium + Pyruvate  (cytosol)
   Genes: CLOINNGCF_902374605_00620 or CLOINNGCF_902374605_10685 or CLOINNGCF_902374605_11125 or CLOINNGCF_902374605_15110

3. Cysteine synthase, EC 2.5.1.47, 2.5.1.65
   O-Acetyl-L-serine + Hydrogen sulfide → Acetate + L-Cysteine + H+  (cytosol)
   Genes: CLOINNGCF_902374605_10065 or CLOINNGCF_902374605_10265 or CLOINNGCF_902374605_17995

4. Cysteine desulfurase
   L-Cysteine ⇌ L-Alanine + Sulfur  (cytosol)
   Genes: CLOINNGCF_902374605_08825

5. Serine O-acetyltransferase, EC 2.3.1.30
   Acetyl-CoA + L-Serine ⇌ O-Acetyl-L-serine + CoA  (cytosol)
   Genes: CLOINNGCF_902374605_03430 or CLOINNGCF_902374605_10260

Genes: CLOINNGCF_902374605_08825, CLOINNGCF_902374605_10690, CLOINNGCF_902374605_10820, CLOINNGCF_902374605_02385, CLOINNGCF_902374605_16580, CLOINNGCF_902374605_00620, CLOINNGCF_902374605_10685, CLOINNGCF_902374605_11125, CLOINNGCF_902374605_15110, CLOINNGCF_902374605_10065, CLOINNGCF_902374605_10265, CLOINNGCF_902374605_17995, CLOINNGCF_902374605_03430, CLOINNGCF_902374605_10260